1310.8 (emmamglass/PATHGENN): Toluene degradation
Organism: Streptococcus sobrinus
3 reactions and 1 gene.
The model file names no subsystems; reactions are grouped by the subsystem or pathway that their identifiers have in BiGG, VMH, KEGG or MetaCyc, so a group may be only a fragment of its pathway.
The model names genes by KEGG entries, such as llu:AKJ09_01258. These are probably homologs, not this organism's own genes.

1. Dienelactone Hydrolase (rxn16084_c), EC 3.1.1.45
   2-Chloro-5-methyl-cis-dienelactone + H2O <=> 2-Chloro-5-methylmaleylacetate + H+  (cytosol)
   Genes: llu:AKJ09_01258

2. Dienelactone Hydrolase (rxn16082_c), EC 3.1.1.45
   3-Chloro-2-methylmaleylacetate + H+ => 3-Chloro-2-methyldienelactone + H2O  (cytosol)
   Genes: llu:AKJ09_01258

3. 4-hydroxybenzaldehyde:NAD+ oxidoreductase (rxn00957_c), EC 1.2.1.28, 1.2.1.64
   p-Hydroxybenzaldehyde + H2O + NAD => NADH + 2 H+ + 4-Hydroxybenzoate  (cytosol)